Fatty Acid Degradation in Dialister pneumosintes
Subsystem of 39950.6 (emmamglass/ProbioticsAndWomensHealth), a genome-scale metabolic model of Dialister pneumosintes. It holds 6 reactions and 3 genes.
The model file names no subsystems; reactions are grouped by the subsystem or pathway that their identifiers have in BiGG, VMH, KEGG or MetaCyc, so a group may be only a fragment of its pathway.
Identifiers like dgi:Desgi_4674 are KEGG genes, often of other species, which seem to stand in for this genome's matching genes.

1. Butanoyl-CoA:oxygen 2-oxidoreductase (rxn31412_c), EC 1.3.3.6, 1.3.8.1, 1.3.99.-
   Butyryl-CoA + FAD <=> Crotonyl-CoA + FADH2  (cytosol)
   Genes: dgi:Desgi_4674 or fnu:FN1424

2. Glutaryl-CoA:(acceptor) 2,3-oxidoreductase (decarboxylating) (rxn01802_c), EC 1.3.99.7
   FAD + H+ + Glutaryl-CoA <=> CO2 + Crotonyl-CoA + FADH2  (cytosol)

3. Lauroyl-CoA:(acceptor) 2,3-oxidoreductase (rxn31441_c), EC 1.3.3.6, 1.3.99.-, 1.3.99.13
   (2E)-Dodecenoyl-CoA + FADH2 => Lauroyl-CoA + FAD  (cytosol)
   Genes: dgi:Desgi_4674

4. Octanoyl-CoA:oxygen 2-oxidoreductase (rxn31439_c), EC 1.3.3.6, 1.3.99.-, 1.3.99.13
   (2E)-Octenoyl-CoA + FADH2 => Octanoyl-CoA + FAD  (cytosol)
   Genes: dgi:Desgi_4674

5. Decanoyl-CoA:(acceptor) 2,3-oxidoreductase (rxn31451_c), EC 1.3.3.6, 1.3.99.-, 1.3.99.13
   (2E)-Decenoyl-CoA + FADH2 => Decanoyl-CoA + FAD  (cytosol)
   Genes: dgi:Desgi_4674

6. Aldehyde:NAD+ oxidoreductase (rxn15053_c), EC 1.2.1.3, 1.2.1.5
   RCHO + H2O + NAD <=> Fatty acid + NADH + 2 H+  (cytosol)
   Genes: dpn:BCB69_00320